AGORA2 Enterococcus faecalis ATCC 6055: Biotin metabolism
Organism: Enterococcus faecalis ATCC 6055
3 reactions and 7 genes.

reaction | equation | compartment | EC | gene rule | PMID
BAAH: Biotin-amide amidohydrolase | Biotin amide + Water <=> Biotin + Ammonium | cytosol | - | WOU_RS18945 or WOU_RS15355 | -
BTNCLi: biotin-carboxyl-carrier-protein:carbon-dioxide ligase (ADP-forming) | Holocarboxylase (biotin covalent bound to Lys residue of apoC) + ATP + Bicarbonate => ADP + Carboxybiotin-carboxyl-carrier protein + proton + hydrogenphosphate | cytosol | - | (WOU_RS16825 and WOU_RS16815 and unknown gene and WOU_RS19175) or (WP_002382795.1 or WP_010707495.1) | -
BTND1: Biotinidase (Biotin) | Biocytin + Water => Biotin + L-lysine | cytosol | 3.5.1.12 | WOU_RS15355 or WOU_RS18945 | -

Genes: WOU_RS18945, WOU_RS15355, WOU_RS16825, WOU_RS16815, WOU_RS19175, WP_002382795.1, WP_010707495.1